BC (cumbof/muODE): NAD salvage pathway II (PNC IV cycle)
Organism: an organism or community that the file does not name
7 reactions and 5 genes.

1. NAD+ phosphohydrolase (rxn00076_c0), EC 3.6.1.23, 3.6.1.9
   H2O + NAD -> 2 H+ + AMP + Nicotinamide ribonucleotide  (cytosol)
   Genes: CP022412_2_3268 or CP022412_2_963

2. ATP:nicotinamide-nucleotide adenylyltransferase (rxn00105_c0), EC 2.7.7.18
   ATP + Nicotinamide ribonucleotide <-> NAD + PPi  (cytosol)
   Genes: CP022412_2_3524

3. Nicotinamide-D-ribonucleotide amidohydrolase (rxn01669_c0), EC 3.5.1.42
   H2O + Nicotinamide ribonucleotide -> NH3 + Nicotinate ribonucleotide  (cytosol)
   Genes: CP022412_2_2727

4. ATP:nicotinamide-nucleotide adenylyltransferase (rxn02155_c0), EC 2.7.7.18
   ATP + Nicotinate ribonucleotide <-> PPi + Deamido-NAD  (cytosol)
   Genes: CP022412_2_3524

5. deamido-NAD+:ammonia ligase (AMP-forming) (rxn00138_c0), EC 6.3.5.1
   ATP + NH3 + Deamido-NAD -> 2 H+ + NAD + AMP + PPi  (cytosol)
   Genes: CP022412_2_1948

6. Deamido-NAD+:L-glutamine amido-ligase (AMP-forming) (rxn00190_c0), EC 6.3.5.1
   H2O + ATP + L-Glutamine + Deamido-NAD -> 2 H+ + NAD + AMP + L-Glutamate + PPi  (cytosol)
   Genes: CP022412_2_1948

7. Deamino-NAD+ nucleotidohydrolase (rxn02154_c0), EC 3.6.1.23, 3.6.1.9
   H2O + Deamido-NAD -> 2 H+ + AMP + Nicotinate ribonucleotide  (cytosol)
   Genes: CP022412_2_3268 or CP022412_2_963

Genes: CP022412_2_3268, CP022412_2_963, CP022412_2_3524, CP022412_2_1948, CP022412_2_2727